One subsystem of TBhypo680_SEED_model (joshamilton/Hamilton_acI_2017), a genome-scale metabolic model of an organism or community that the file does not name: 9 reactions and 6 genes.
The model file names no subsystems; reactions are grouped by the subsystem or pathway that their identifiers have in BiGG, VMH, KEGG or MetaCyc, so a group may be only a fragment of its pathway.

- ATP + D-Tagatose 6-phosphate <=> ADP + D-Tagatose 1,6-biphosphate in the cytosol_0. ATP:D-tagatose-6-phosphate 1-phosphotransferase (EC 2.7.1.145), encoded by TBhypo680_CDS_1731.
- D-Tagatose 1,6-biphosphate <=> Glyceraldehyde3-phosphate + Glycerone-phosphate in the cytosol_0. D-Tagatose 1,6-bisphosphate triosephosphate lyase (EC 4.1.2.40), encoded by TBhypo680_CDS_2330.
- UDP-glucose <=> UDP-galactose in the cytosol_0. UDPglucose 4-epimerase (EC 5.1.3.2), encoded by TBhypo680_CDS_2133.
- D-Galactose 1-phosphate + UTP <=> UDP-galactose + PPi in the cytosol_0. UTP:alpha-D-hexose-1-phosphate uridylyltransferase (EC 2.7.7.10), encoded by TBhypo680_CDS_1914.
- Manninotriose + H2O => Melibiose + Galactose in the cytosol_0. rxn03838 (EC 3.2.1.22), encoded by TBhypo680_CDS_2535.
- ATP + Galactose <=> D-Galactose 1-phosphate + ADP in the cytosol_0. ATP:D-galactose 1-phosphotransferase (EC 2.7.1.6), encoded by TBhypo680_CDS_1841.
- H2O + Melibiose <=> D-Glucose + Galactose in the cytosol_0. alpha-D-Glucoside glucohydrolase (EC 3.2.1.22), encoded by TBhypo680_CDS_2535.
- H2O + Stachyose => Melitose + Galactose in the cytosol_0. a-galactosidase (stachyose) (EC 3.2.1.22), encoded by TBhypo680_CDS_2535.
- H2O + Melitose => Sucrose + Galactose in the cytosol_0. Raffinose galactohydrolase (EC 3.2.1.22), encoded by TBhypo680_CDS_2535.

Genes: TBhypo680_CDS_1914, TBhypo680_CDS_1841, TBhypo680_CDS_1731, TBhypo680_CDS_2535, TBhypo680_CDS_2133, TBhypo680_CDS_2330

Subsystem: Galactose metabolism